One subsystem of 38293.0 (lanl/friendlyNets), a genome-scale metabolic model of Photobacterium damselae: 78 reactions and 64 genes.
The model file names no subsystems; reactions are grouped by the subsystem or pathway that their identifiers have in BiGG, VMH, KEGG or MetaCyc, so a group may be only a fragment of its pathway.

1. XTP pyrophosphohydrolase, EC 3.6.1.-, 3.6.1.19, 3.6.1.66
   XTP + H2O => XMP + PPi + 2 H+  (cytosol)
   Genes: WP_044174415.1

2. Xanthosine-5'-phosphate:L-glutamine amido-ligase (AMP-forming), EC 6.3.5.2
   H2O + ATP + L-Glutamine + XMP => PPi + AMP + L-Glutamate + 3 H+ + GMP  (cytosol)
   Genes: WP_036764303.1 or WP_036764303.1

3. inosine-5'-phosphate:NADP+ oxidoreductase (aminating), EC 1.6.6.8, 1.7.1.7
   GMP + NADPH + 2 H+ => NADP + NH3 + IMP  (cytosol)
   Genes: WP_068946252.1

4. IMP:L-aspartate ligase (GDP-forming), EC 6.3.4.4
   GTP + L-Aspartate + IMP => Phosphate + GDP + 2 H+ + Adenylosuccinate  (cytosol)
   Genes: WP_044179278.1 or WP_005306060.1

5. N6-(1,2-dicarboxyethyl)AMP AMP-lyase (fumarate-forming), EC 4.3.2.2
   Adenylosuccinate <=> AMP + Fumarate  (cytosol)
   Genes: WP_005298428.1 or WP_005298428.1

6. 1-(5'-Phosphoribosyl)-5-amino-4-(N-succinocarboxamide)-imidazole AMP-lyase, EC 4.3.2.2
   SAICAR <=> H+ + Fumarate + AICAR  (cytosol)
   Genes: WP_005298428.1

7. 1-(5'-Phosphoribosyl)-5-amino-4-imidazolecarboxamide:pyrophosphate phosphoribosyltransferase, EC 2.4.2.7
   AICAR + PPi + H+ <=> 5-Amino-4-imidazolecarboxyamide + PRPP  (cytosol)
   Genes: WP_005300263.1

8. IMP:diphosphate phospho-D-ribosyltransferase, EC 2.4.2.8
   PRPP + HYXN => IMP + PPi + H+  (cytosol)
   Genes: WP_005297644.1

9. Inosine 5'-monophosphate phosphohydrolase, EC 3.1.3.5, 3.1.3.99
   H2O + IMP => Phosphate + Inosine  (cytosol)
   Genes: WP_115061199.1 or WP_154140623.1 or WP_036764845.1 or WP_069530947.1

10. inosine:phosphate alpha-D-ribosyltransferase, EC 2.4.2.1, 2.4.2.15
   Inosine + Phosphate <=> Ribose 1-phosphate + HYXN  (cytosol)
   Genes: WP_005305459.1 or WP_005301070.1 or WP_005306019.1

11. Inosine ribohydrolase, EC 3.2.2.1, 3.2.2.2, 3.2.2.8
   H2O + Inosine <=> D-Ribose + HYXN  (cytosol)
   Genes: WP_154140917.1

12. Xanthosine ribohydrolase, EC 3.2.2.1, 3.2.2.8
   Xanthosine + H2O <=> D-Ribose + XAN  (cytosol)
   Genes: WP_154140917.1

13. Guanosine ribohydrolase, EC 3.2.2.1, 3.2.2.8
   H2O + Guanosine <=> D-Ribose + Guanine  (cytosol)
   Genes: WP_154140917.1

14. guanosine:phosphate alpha-D-ribosyltransferase, EC 2.4.2.1, 2.4.2.15
   Phosphate + Guanosine <=> Guanine + Ribose 1-phosphate  (cytosol)
   Genes: WP_005305459.1 or WP_005301070.1 or WP_005306019.1

15. GMP:diphosphate 5-phospho-alpha-D-ribosyltransferase, EC 2.4.2.22, 2.4.2.7, 2.4.2.8
   PRPP + Guanine => PPi + H+ + GMP  (cytosol)
   Genes: WP_005297644.1 or WP_005300602.1

16. Guanosine 5'-monophosphate phosphohydrolase, EC 3.1.3.5
   H2O + GMP => Guanosine + Phosphate  (cytosol)
   Genes: WP_069530947.1 or WP_115061199.1 or WP_154140623.1 or WP_036764845.1

17. ATP:guanosine 5'-phosphotransferase, EC 2.7.1.73
   ATP + Guanosine => ADP + H+ + GMP  (cytosol)
   Genes: WP_044176158.1 or WP_005299590.1

18. ATP:GMP phosphotransferase, EC 2.7.4.8
   ATP + H+ + GMP <=> ADP + GDP  (cytosol)
   Genes: WP_154139650.1

19. Deoxyguanosine:orthophosphate ribosyltransferase, EC 2.4.2.1, 2.4.2.4
   Phosphate + Deoxyguanosine <=> Guanine + deoxyribose-1-phosphate  (cytosol)
   Genes: WP_005305459.1 or WP_005301070.1 or WP_005306019.1

20. Deoxyadenosine:orthophosphate ribosyltransferase, EC 2.4.2.1
   Phosphate + Deoxyadenosine <=> Adenine + deoxyribose-1-phosphate  (cytosol)
   Genes: WP_005305459.1 or WP_005301070.1 or WP_005306019.1

21. AMP:diphosphate phospho-D-ribosyltransferase, EC 2.4.2.7, 2.4.2.8
   PRPP + Adenine => PPi + AMP + H+  (cytosol)
   Genes: WP_005300263.1

22. Adenosine:phosphate alpha-D-ribosyltransferase, EC 2.4.2.1
   Phosphate + Adenosine <=> Adenine + Ribose 1-phosphate  (cytosol)
   Genes: WP_005305459.1 or WP_005301070.1 or WP_005306019.1

23. Xanthosine:orthophosphate ribosyltransferase, EC 2.4.2.-, 2.4.2.1
   Phosphate + Xanthosine <=> XAN + Ribose 1-phosphate  (cytosol)
   Genes: WP_005305459.1 or WP_005301070.1 or WP_005306019.1

24. XMP:pyrophosphate phosphoribosyltransferase, EC 2.4.2.22, 2.4.2.8
   PRPP + XAN => PPi + H+ + XMP  (cytosol)
   Genes: WP_005300602.1

25. Xanthosine 5'-phosphate phosphohydrolase, EC 3.1.3.5
   H2O + XMP => Phosphate + Xanthosine  (cytosol)
   Genes: WP_069530947.1 or WP_115061199.1 or WP_154140623.1 or WP_036764845.1

26. IMP:NAD+ oxidoreductase, EC 1.1.1.205
   H2O + NAD + IMP <=> NADH + H+ + XMP  (cytosol)
   Genes: WP_044176390.1

27. Deoxyinosine:orthophosphate ribosyltransferase, EC 2.4.2.1, 2.4.2.4
   Phosphate + Deoxyinosine <=> HYXN + deoxyribose-1-phosphate  (cytosol)
   Genes: WP_005305459.1 or WP_005301070.1 or WP_005306019.1

28. ATP:inosine 5'-phosphotransferase, EC 2.7.1.73
   ATP + Inosine => ADP + H+ + IMP  (cytosol)
   Genes: WP_044176158.1 or WP_005299590.1

29. IMP 1,2-hydrolase (decyclizing), EC 2.1.2.3, 3.5.4.10
   H2O + IMP <=> FAICAR  (cytosol)
   Genes: WP_154139703.1

30. 10-Formyltetrahydrofolate:5'-phosphoribosyl-5-amino-4-imidazolecarboxamide formyltransferase, EC 2.1.2.3
   10-Formyltetrahydrofolate + AICAR <=> Tetrahydrofolate + FAICAR  (cytosol)
   Genes: WP_154139703.1

31. 10-Formyltetrahydrofolate:5'-phosphoribosylglycinamide formyltransferase, EC 2.1.2.2
   10-Formyltetrahydrofolate + GAR <=> H+ + Tetrahydrofolate + N-Formyl-GAR  (cytosol)
   Genes: WP_154139433.1

32. 5'-Phosphoribosylformylglycinamide:L-glutamine amido-ligase (ADP-forming), EC 6.3.5.3
   H2O + ATP + L-Glutamine + N-Formyl-GAR => ADP + Phosphate + L-Glutamate + H+ + 5'-Phosphoribosylformylglycinamidine  (cytosol)
   Genes: WP_154139861.1 and WP_154139861.1

33. 2-(Formamido)-N1-(5-phosphoribosyl)acetamidine cyclo-ligase (ADP-forming), EC 6.3.3.1
   5'-Phosphoribosylformylglycinamidine + ATP => AIR + ADP + Phosphate + H+  (cytosol)
   Genes: WP_154139432.1

34. 5-amino-1-(5-phospho-D-ribosyl)imidazole:carbon-dioxide ligase (ADP-forming), EC 6.3.4.18
   ATP + H2CO3 + AIR => ADP + Phosphate + H+ + 5-phosphoribosyl-5-carboxyaminoimidazole  (cytosol)
   Genes: WP_154139695.1

35. 5-carboxyamino-1-(5-phospho-D-ribosyl)imidazole carboxymutase, EC 5.4.99.18
   5-phosphoribosyl-5-carboxyaminoimidazole <=> 5'-Phosphoribosyl-4-carboxy-5-aminoimidazole  (cytosol)
   Genes: WP_005302138.1

36. 1-(5-Phosphoribosyl)-5-amino-4-carboxyimidazole:L-aspartate ligase (ADP-forming), EC 6.3.2.6
   5'-Phosphoribosyl-4-carboxy-5-aminoimidazole + ATP + L-Aspartate => SAICAR + ADP + Phosphate + H+  (cytosol)
   Genes: WP_154139967.1

37. 5-phosphoribosylamine:diphosphate phospho-alpha-D-ribosyltransferase (glutamate-amidating), EC 2.4.2.14
   H2O + L-Glutamine + PRPP => 5-Phosphoribosylamine + PPi + L-Glutamate + H+  (cytosol)
   Genes: WP_106224607.1

38. 5-Phospho-D-ribosylamine:glycine ligase (ADP-forming), EC 6.3.4.13
   ATP + Glycine + 5-Phosphoribosylamine => ADP + Phosphate + H+ + GAR  (cytosol)
   Genes: WP_154139702.1

39. guanosine-3',5'-bis(diphosphate) 3'-diphosphohydrolase, EC 3.1.7.2
   Guanosine 3',5'-bis(diphosphate) + H2O => PPi + GDP  (cytosol)
   Genes: WP_154139651.1

40. ATP:AMP phosphotransferase, EC 2.7.4.3
   ATP + AMP + H+ <=> 2 ADP  (cytosol)
   Genes: WP_005300248.1

41. 2'-Deoxyguanosine 5'-triphosphate:oxydized-thioredoxin 2'-oxidoreductase, EC 1.17.4.2
   GTP + trdrd => H2O + dGTP + trdox  (cytosol)
   Genes: WP_036765459.1

42. dGTP:pyruvate 2-O-phosphotransferase, EC 2.7.1.40
   dGTP + Pyruvate <=> dGDP + Phosphoenolpyruvate + H+  (cytosol)
   Genes: WP_005301418.1 or WP_068947357.1

43. dATP:pyruvate 2-O-phosphotransferase, EC 2.7.1.40
   Pyruvate + dATP <=> Phosphoenolpyruvate + H+ + dADP  (cytosol)
   Genes: WP_005301418.1 or WP_068947357.1

44. ATP:dAMP phosphotransferase, EC 2.7.4.11, 2.7.4.3
   dAMP + ATP + H+ <=> ADP + dADP  (cytosol)
   Genes: WP_005300248.1

45. ATP:dADP phosphotransferase, EC 2.7.4.6
   ATP + dADP <=> ADP + dATP  (cytosol)
   Genes: WP_036764314.1

46. ATP:(d)GMP phosphotransferase, EC 2.7.4.12, 2.7.4.8
   ATP + H+ + dGMP <=> ADP + dGDP  (cytosol)
   Genes: WP_154139650.1

47. ATP:dGDP phosphotransferase, EC 2.7.4.6
   ATP + dGDP <=> ADP + dGTP  (cytosol)
   Genes: WP_036764314.1

48. 2'-Deoxyguanosine 5'-triphosphate diphosphohydrolase, EC 3.6.1.-, 3.6.1.19
   H2O + dGTP => PPi + 2 H+ + dGMP  (cytosol)
   Genes: WP_154139491.1

49. 2'-Deoxyguanosine 5'-monophosphate phosphohydrolase, EC 3.1.3.5
   dGMP + H2O => Deoxyguanosine + Phosphate  (cytosol)
   Genes: WP_069530947.1 or WP_115061199.1 or WP_154140623.1 or WP_036764845.1

50. ATP:GDP phosphotransferase, EC 2.7.4.6
   ATP + GDP <=> ADP + GTP  (cytosol)
   Genes: WP_036764314.1

51. Adenosine 5'-monophosphate phosphohydrolase, EC 3.1.3.5
   H2O + AMP => Phosphate + Adenosine  (cytosol)
   Genes: WP_115061199.1 or WP_154140623.1 or WP_036764845.1

52. Adenosine aminohydrolase, EC 3.5.4.4
   H2O + H+ + Adenosine => NH3 + Inosine  (cytosol)
   Genes: WP_154139745.1

53. P1,P4-bis(5'-adenosyl)-tetraphosphate nucleotidebisphosphohydrolase, EC 3.6.1.41
   AppppA + H2O => 2 ADP  (cytosol)
   Genes: WP_154139760.1

54. ADPribose ribophosphohydrolase, EC 3.6.1.-, 3.6.1.13, 3.6.1.21
   ADPribose + H2O => AMP + 2 H+ + ribose-5-phosphate  (cytosol)
   Genes: WP_069530494.1 or WP_115426335.1

55. 2'-Deoxyadenosine 5'-diphosphate:oxidized-thioredoxin 2'-oxidoreductase, EC 1.17.4.1
   ADP + trdrd => H2O + dADP + trdox  (cytosol)
   Genes: WP_154139963.1 or WP_154139964.1

56. ATP:sulfate adenylyltransferase, EC 2.7.7.4
   ATP + Sulfate => PPi + APS  (cytosol)
   Genes: WP_154139725.1 or WP_036764481.1

57. ATP:adenylylsulfate 3'-phosphotransferase, EC 2.7.1.25
   ATP + APS => 3-phosphoadenylylsulfate + ADP + H+  (cytosol)
   Genes: WP_068968521.1

58. GTP:pyruvate 2-O-phosphotransferase, EC 2.7.1.40
   Pyruvate + GTP => GDP + Phosphoenolpyruvate + H+  (cytosol)
   Genes: WP_005301418.1 or WP_068947357.1

59. ATP:GTP 3'-diphosphotransferase, EC 2.7.6.5
   ATP + GTP => Guanosine 5'-triphosphate,3'-diphosphate + AMP + 2 H+  (cytosol)
   Genes: WP_154139651.1 or WP_154139493.1

60. ATP diphosphate-lyase (cyclizing; 3',5'-cyclic-AMP-forming), EC 4.6.1.1
   ATP => PPi + H+ + cAMP  (cytosol)
   Genes: WP_138242391.1

61. Adenosine 3',5'-phosphate 5'-nucleotidohydrolase, EC 3.1.4.17, 3.1.4.53
   cAMP + H2O <=> AMP + H+  (cytosol)
   Genes: WP_154140304.1 or WP_068968232.1

62. Urea amidohydrolase, EC 3.5.1.5
   Urea + H2O + 2 H+ => CO2 + 2 NH3  (cytosol)
   Genes: (WP_106341275.1 and WP_036765374.1 and WP_036765376.1) or (WP_005303986.1 and WP_005303999.1 and WP_154140841.1 and WP_154140840.1)

63. 2',3'-Cyclic AMP 3'-nucleotidohydrolase, EC 3.1.4.16
   2',3'-Cyclic AMP + H2O => 3'-AMP + H+  (cytosol)
   Genes: WP_065172578.1

64. 2',3'-Cyclic GMP 3'-nucleotidohydrolase, EC 3.1.4.16
   2',3'-Cyclic GMP + H2O => Gp + H+  (cytosol)
   Genes: WP_065172578.1

65. GTP phosphohydrolase (vesicle-releasing), EC 3.6.1.15, 3.6.1.5, 3.6.5.1
   H2O + GTP => Phosphate + GDP + H+  (cytosol)
   Genes: WP_065172585.1

66. 2'-Deoxyadenosine 5'-monophosphate phosphohydrolase, EC 3.1.3.5
   H2O + dAMP => Phosphate + Deoxyadenosine  (cytosol)
   Genes: WP_115061199.1 or WP_154140623.1 or WP_036764845.1 or WP_069530947.1

67. Deoxyadenosine aminohydrolase, EC 3.5.4.4
   H2O + H+ + Deoxyadenosine => NH3 + Deoxyinosine  (cytosol)
   Genes: WP_154139745.1

68. GTP diphosphohydrolase (diphosphate-forming), EC 3.6.1.19, 3.6.1.8
   H2O + GTP => PPi + 2 H+ + GMP  (cytosol)
   Genes: WP_154139491.1

69. 2'-Deoxyguanosine 5'-diphosphate:oxidized-thioredoxin 2'-oxidoreductase, EC 1.17.4.1
   GDP + trdrd => H2O + dGDP + trdox  (cytosol)
   Genes: WP_154139963.1 or WP_154139964.1 or WP_005302085.1

70. ATP:carbamate phosphotransferase, EC 2.7.2.2
   ATP + CO2 + NH3 <=> ADP + 2 H+ + Carbamoylphosphate  (cytosol)
   Genes: WP_036765535.1 or WP_005301372.1

71. ATP diphosphohydrolase (diphosphate-forming), EC 3.6.1.8
   H2O + ATP => PPi + AMP + 2 H+  (cytosol)
   Genes: WP_154139491.1 or WP_065171647.1

72. ATP:dIDP phosphotransferase, EC 2.7.4.6
   dIDP + ATP <=> ADP + dITP  (cytosol)
   Genes: WP_036764314.1

73. 2'-Deoxyinosine-5'-triphosphate pyrophosphohydrolase, EC 3.6.1.-, 3.6.1.19
   dITP + H2O => dIMP + PPi + 2 H+  (cytosol)
   Genes: WP_044174415.1

74. 2'-Deoxyadenosine 5'-triphosphate:oxydized-thioredoxin 2'-oxidoreductase, EC 1.17.4.2
   ATP + trdrd => H2O + dATP + trdox  (cytosol)
   Genes: WP_036765459.1

75. rxn04457
   5-Hydroxy-2-oxo-4-ureido-2,5-dihydro-1H-imidazole-5-carboxylate => (R)-Allantoin + CO2  (cytosol)

76. Inosine 5'-triphosphate pyrophosphohydrolase, EC 3.6.1.-, 3.6.1.19, 3.6.1.8
   ITP + H2O => PPi + 2 H+ + IMP  (cytosol)
   Genes: WP_044174415.1

77. ATP:IDP phosphotransferase, EC 2.7.4.6
   ATP + IDP <=> ADP + ITP  (cytosol)
   Genes: WP_036764314.1

78. ITP phosphohydrolase, EC 3.6.1.-, 3.6.1.15, 3.6.1.5
   H2O + ITP => Phosphate + H+ + IDP  (cytosol)
   Genes: WP_154139822.1

Subsystem: Purine metabolism